One subsystem of The Consensus Genome-Scale Metabolic Model of Yeast (hongzhonglu/digital_cell_course), a genome-scale metabolic model of Saccharomyces cerevisiae S288C: 8 reactions and 12 genes.

1. aldehyde dehydrogenase (2-phenylethanol, NAD), EC 1.1.1.1
   H+ + NADH + phenylacetaldehyde -> 2-phenylethanol + NAD  (mitochondrion)
   Genes: ADH4 or ADH3
   Evidence: PMID 12499363

2. phenylpyruvate decarboxylase, EC 4.1.1.43
   H+ + keto-phenylpyruvate -> CO2 + phenylacetaldehyde  (cytoplasm)
   Genes: ARO10
   Evidence: PMID 12902239
   Note: MetaNetX ID curated (PR #220)

3. aldehyde dehydrogenase (2-phenylethanol, NAD), EC 1.1.1.-, 1.1.1.1, 1.1.1.284
   H+ + NADH + phenylacetaldehyde -> 2-phenylethanol + NAD  (cytoplasm)
   Genes: ADH5 or SFA1 or ADH1
   Evidence: PMID 12702265

4. aldehyde dehydrogenase (2-phenylethanol, NADP), EC 1.1.1.2
   H+ + NADPH + phenylacetaldehyde -> 2-phenylethanol + NADP(+)  (cytoplasm)
   Genes: ADH7 or ADH6
   Evidence: PMID 11742541, 12423374

5. aldehyde dehydrogenase (phenylacetaldehyde, NAD), EC 1.2.1.3
   H2O + NAD + phenylacetaldehyde -> 2 H+ + NADH + phenylacetic acid  (cytoplasm)
   Genes: ALD3 or ALD2
   Evidence: PMID 8801420

6. R06790
   H+ + phenylacetic acid -> 4-hydroxyphenyl acetate  (cytoplasm)
   Note: metabolites observed in metabolomics data (PR #156) | MetaNetX ID curated (PR #220)

7. D-amino-acid N-acetyltransferase HPA3 (DNT) (EC 2.3.1.36) (EC 2.3.1.48) (Histone and other protein acetyltransferase 3)
   acetyl-CoA + [protein]-L-lysine <-> CoA + H+ + [protein]-N(6)-acetyl-L-lysine  (cytoplasm)
   Genes: HPA3
   Note: added after new annotation (PR #142)

8. D-phenylalanine N-acetyltransferase, EC 2.3.1.36
   acetyl-CoA + D-phenylalanine -> CoA + N-acetyl-D-phenylalanine  (cytoplasm)
   Genes: HPA3 or HPA2
   Note: New rxns from databases curation (PR #304)

Genes: ADH5, SFA1, ADH1, ADH4, ADH3, ADH7, ADH6, ALD3, ALD2, ARO10, HPA3, HPA2

Subsystem: Phenylalanine metabolism